Nicotinate and nicotinamide metabolism in Tsukamurella paurometabola (strain ATCC 8368 / DSM 20162 / JCM 10117 / NBRC 16120 / NCTC 13040)
Subsystem of Path2Models BMID000000140812, a genome-scale metabolic model of Tsukamurella paurometabola (strain ATCC 8368 / DSM 20162 / JCM 10117 / NBRC 16120 / NCTC 13040). It holds 23 reactions and 26 genes.
The model assigns no subsystems; reactions are grouped by the KEGG pathway of their KEGG reaction, so a group may be only a fragment of its pathway. Arrows are two-way because the pipeline did not curate directions.

- H(+) + hydrogen peroxide + Iminoaspartate <=> dioxygen + L-aspartate(1-) in the intracellular. L-aspartate:oxygen oxidoreductase (EC 1.4.3.16), encoded by Tpau_2011 or MetaCyc_GI2W_2031_MONOMER.
- H(+) + H(+) + Iminoaspartate + NADPH <=> L-aspartate(1-) + NADP(+) in the intracellular. L-aspartate:NADP+ oxidoreductase (deaminating) (EC 1.4.1.21), encoded by Tpau_2011.
- H(+) + H(+) + NADH(2-) + Iminoaspartate <=> L-aspartate(1-) + NAD(+) in the intracellular. L-aspartate:NAD+ oxidoreductase (deaminating) (EC 1.4.1.21), encoded by Tpau_2011.
- H2O + ATP + deamido-NAD(2-) + L-glutamine zwitterion <=> H(+) + diphosphate(3-) + AMP + NAD(+) + L-glutamate in the intracellular. Deamido-NAD+:L-glutamine amido-ligase (AMP-forming) (EC 6.3.1.5, 6.3.5.1), encoded by Tpau_1494 or MetaCyc_GI2W_1512_MONOMER.
- H2O + NAD(+) <=> 2 H(+) + AMP + beta-nicotinamide D-ribonucleotide in the intracellular. NAD+ phosphohydrolase (EC 3.6.1.22, 3.6.1.9, 6.5.1.2), encoded by Tpau_3050 or MetaCyc_GI2W_2163_MONOMER.
- H(+) + ATP + beta-nicotinamide D-ribonucleotide <=> diphosphate(3-) + NAD(+) in the intracellular. ATP:nicotinamide-nucleotide adenylyltransferase (EC 2.7.7.1, 2.7.7.18), encoded by Tpau_2808.
- H(+) + NADP(+) + ADP <=> ATP + NAD(+) in the intracellular. ATP:NAD+ 2'-phosphotransferase (EC 2.7.1.23), encoded by Tpau_2382 or Tpau_0191 or Tpau_0192 or MetaCyc_GI2W_2404_MONOMER.
- NADPH + NAD(+) <=> NADH(2-) + NADP(+) in the intracellular. NADPH:NAD+ oxidoreductase (EC 1.6.1.1, 1.6.1.2), encoded by Tpau_0191 or Tpau_0192 or Tpau_2382 or MetaCyc_GI2W_194_MONOMER or MetaCyc_GI2W_195_MONOMER.
- H2O + NADP(+) <=> NAD(+) + phosphate in the intracellular. NADP+ 2'-phosphohydrolase (EC 3.1.3.-), no gene assigned.
- H(+) + diphosphate(3-) + AMP + NAD(+) <=> NH4(+) + ATP + deamido-NAD(2-) in the intracellular. deamido-NAD+:ammonia ligase (AMP-forming) (EC 6.3.1.5, 6.3.5.1), encoded by Tpau_1494 or MetaCyc_GI2W_1512_MONOMER.
- H2O + deamido-NAD(2-) <=> 2 H(+) + AMP + nicotinate beta-D-ribonucleotide in the intracellular. Deamino-NAD+ nucleotidohydrolase (EC 3.6.1.22, 3.6.1.9), encoded by Tpau_3050.
- 2 H(+) + 5-phosphoribosyl diphosphate + quinolinate(2-) <=> diphosphate(3-) + CO(2) + nicotinate beta-D-ribonucleotide in the intracellular. Nicotinate-nucleotide:pyrophosphate phosphoribosyltransferase (carboxylating) (EC 2.4.2.19), encoded by Tpau_2012 or MetaCyc_GI2W_2032_MONOMER.
- nicotinate beta-D-ribonucleotide + H2O <=> beta-D-ribosylnicotinate + phosphate in the intracellular. Nicotinate D-ribonucleotide phosphohydrolase (EC 3.1.3.5), encoded by Tpau_2145.
- H(+) + nicotinate + alpha-D-ribose 1-phosphate(2-) <=> beta-D-ribosylnicotinate + phosphate in the intracellular. Nicotinate D-ribonucleoside:orthophosphate ribosyltransferase (EC 2.4.2.1), encoded by Tpau_0983.
- H(+) + nicotinate beta-D-ribonucleotide + ATP <=> diphosphate(3-) + deamido-NAD(2-) in the intracellular. ATP:nicotinamide-nucleotide adenylyltransferase (EC 2.7.7.1, 2.7.7.18), encoded by Tpau_2808 or MetaCyc_GI2W_2838_MONOMER.
- H(+) + nicotinate + 5-phosphoribosyl diphosphate <=> diphosphate(3-) + nicotinate beta-D-ribonucleotide in the intracellular. Nicotinate D-ribonucleotide:diphosphate phosphoribosyltransferase (EC 2.4.2.11), encoded by Tpau_1286 or MetaCyc_GI2W_1298_MONOMER.
- H2O + beta-nicotinamide D-ribonucleotide <=> NH4(+) + nicotinate beta-D-ribonucleotide in the intracellular. Nicotinamide-D-ribonucleotide amidohydrolase (EC 3.5.1.42), no gene assigned.
- H2O + nicotinamide <=> NH4(+) + nicotinate in the intracellular. Nicotinamide amidohydrolase (EC 3.5.1.19), encoded by Tpau_1285 or MetaCyc_GI2W_561_MONOMER or MetaCyc_GI2W_684_MONOMER or MetaCyc_GI2W_797_MONOMER.
- H2O + NAD(+) <=> H(+) + nicotinamide + ADP-D-ribose in the intracellular. NAD nucleosidase, mitochondrial (EC 3.2.2.5, 3.2.2.6, 3.5.1.-), no gene assigned.
- H(+) + nicotinamide + alpha-D-ribose 1-phosphate(2-) <=> beta-nicotinamide D-riboside + phosphate in the intracellular. N-Ribosylnicotinamide:orthophosphate ribosyltransferase (EC 2.4.2.1), encoded by Tpau_0983.
- H2O + beta-nicotinamide D-ribonucleotide <=> beta-nicotinamide D-riboside + phosphate in the intracellular. Nicotinamide ribonucleotide phosphohydrolase (EC 3.1.3.5), encoded by Tpau_2145.
- H2O + beta-nicotinamide D-ribonucleotide <=> H(+) + nicotinamide + D-ribose 5-phosphate in the intracellular. Nicotinamide D-ribonucleotide phosphoribohydrolase (EC 3.2.2.14), no gene assigned.
- Iminoaspartate + glycerone phosphate <=> 2 H2O + quinolinate(2-) + phosphate in the intracellular. glycerone phosphate:iminosuccinate alkyltransferase (cyclizing) (EC 2.5.1.72), encoded by Tpau_2010 or MetaCyc_GI2W_2030_MONOMER.

Genes: Tpau_3050, Tpau_2011, MetaCyc_GI2W_2031_MONOMER, Tpau_2010, MetaCyc_GI2W_2030_MONOMER, Tpau_2012, MetaCyc_GI2W_2032_MONOMER, Tpau_2145, Tpau_0983, Tpau_2808, MetaCyc_GI2W_2838_MONOMER, Tpau_1494, MetaCyc_GI2W_1512_MONOMER, Tpau_1286, MetaCyc_GI2W_1298_MONOMER, Tpau_1285, MetaCyc_GI2W_561_MONOMER, MetaCyc_GI2W_684_MONOMER, MetaCyc_GI2W_797_MONOMER, MetaCyc_GI2W_2163_MONOMER, Tpau_2382, Tpau_0191, Tpau_0192, MetaCyc_GI2W_2404_MONOMER, MetaCyc_GI2W_194_MONOMER, MetaCyc_GI2W_195_MONOMER